Leaf272 (apachecolab/GEM-Generation-Pipeline): Glycine, serine, alanine, and threonine metabolism
Organism: an organism or community that the file does not name
11 reactions and 14 genes.

- Dihydrolipoamide + NAD+ -> H+ + Lipoamide + NADH in the cytosol. Pyruvate dehydrogenase (dihydrolipoamide dehydrogenase) reversible (EC 1.8.1.4), no gene assigned.
- 3-Phospho-D-glycerate + NAD+ -> 3-Phosphohydroxypyruvate + H+ + NADH in the cytosol. Phosphoglycerate dehydrogenase (EC 1.1.1.95), encoded by WP_235497586.1 or (WP_056575258.1 and WP_082480669.1).
- 3-Phosphohydroxypyruvate + L-Glutamate -> 2-Oxoglutarate + O-Phospho-L-serine in the cytosol. Phosphoserine transaminase (EC 2.6.1.52), encoded by WP_055964513.1.
- H_2O + O-Phospho-L-serine -> Phosphate + L-Serine in the cytosol. Phosphoserine phosphatase (L-serine) (EC 3.1.3.3), encoded by WP_055963961.1 and WP_055968095.1 and WP_082480631.1.
- L-Serine + 5,6,7,8-Tetrahydrofolate <-> Glycine + H_2O + 5,10-Methylenetetrahydrofolate in the cytosol. Glycine hydroxymethyltransferase, reversible (EC 2.1.2.1), encoded by WP_235497403.1.
- Aminoacetone + H_2O + O_2 -> Hydrogen peroxide + Methylglyoxal + Ammonium in the cytosol. Aminoacetone:oxygen oxidoreductase(deaminating)(flavin-containing) (EC 1.4.3.21, 1.4.3.4, 1.4.3.6), encoded by WP_056573933.1.
- H_2O + 5,10-Methenyltetrahydrofolate -> 5-Formyltetrahydrofolate + H+ in the cytosol. Tetrahydrofolate aminomethyltransferase (EC 2.1.2.10), no gene assigned.
- 5-Formyltetrahydrofolate + H+ -> H_2O + 5,10-Methenyltetrahydrofolate in the cytosol. Aminomethyltransferase (EC 2.1.2.10), encoded by WP_056555550.1.
- H_2O + O-Phospho-L-homoserine -> Phosphate + L-Threonine in the cytosol. Threonine synthase (EC 4.2.3.1), encoded by WP_055966169.1 or WP_055966919.1.
- L-Threonine -> 2-Oxobutanoate + Ammonium in the cytosol. L-threonine deaminase (EC 4.3.1.19), encoded by WP_056573394.1 or WP_056576499.1.
- H_2O + O-Phospho-L-homoserine -> Phosphate + L-Threonine in the cytosol. Threonine synthase, encoded by WP_055966919.1.

Genes: WP_056573933.1, WP_056555550.1, WP_235497403.1, WP_235497586.1, WP_056575258.1, WP_082480669.1, WP_055964513.1, WP_055963961.1, WP_055968095.1, WP_082480631.1, WP_056573394.1, WP_056576499.1, WP_055966169.1, WP_055966919.1